MEint3864_SEED_model (joshamilton/Hamilton_acI_2017): Nicotinate and nicotinamide metabolism
Organism: an organism or community that the file does not name
8 reactions and 8 genes.
The model file names no subsystems; reactions are grouped by the subsystem or pathway that their identifiers have in BiGG, VMH, KEGG or MetaCyc, so a group may be only a fragment of its pathway.

reaction | equation | compartment | EC | gene rule | PMID
rxn02988_c0: quinolinate synthase | Iminoaspartate + Glycerone-phosphate → Quinolinate + H+ + 2 H2O + Phosphate | cytosol_0 | 2.5.1.72 | MEint3864_CDS_866 | -
rxn02155_c0: ATP:nicotinamide-nucleotide adenylyltransferase | ATP + Nicotinate ribonucleotide ⇌ PPi + Deamido-NAD | cytosol_0 | 2.7.7.1 | MEint3864_CDS_1200 | -
rxn02400_c0: Nicotinate D-ribonucleotide phosphohydrolase | H2O + Nicotinate ribonucleotide → Nicotinate D-ribonucleoside + H+ + Phosphate | cytosol_0 | 3.1.3.5 | MEint3864_CDS_1518 | -
rxn01647_c0: Nicotinate D-ribonucleoside:orthophosphate ribosyltransferase | Nicotinate D-ribonucleoside + Phosphate ⇌ Ribose 1-phosphate + Niacin | cytosol_0 | 2.4.2.1 | MEint3864_CDS_1417 | -
rxn01646_c0: N-Ribosylnicotinamide:orthophosphate ribosyltransferase | Phosphate + N-Ribosylnicotinamide ⇌ Ribose 1-phosphate + Nicotinamide | cytosol_0 | 2.4.2.1 | MEint3864_CDS_1417 | -
rxn01670_c0: Nicotinamide ribonucleotide phosphohydrolase | Nicotinamide ribonucleotide + H2O → H+ + Phosphate + N-Ribosylnicotinamide | cytosol_0 | 3.1.3.5 | MEint3864_CDS_1518 | -
rxn00083_c0: NADPH:NAD+ oxidoreductase (B-specific) | NAD + NADPH ⇌ NADP + NADH | cytosol_0 | 1.6.1.2 | (MEint3864_CDS_1329 or MEint3864_CDS_1328) or MEint3864_CDS_1327 | -
rxn00077_c0: ATP:NAD+ 2'-phosphotransferase | ATP + NAD ⇌ NADP + ADP | cytosol_0 | 2.7.1.23 | MEint3864_CDS_795 | -

Genes: MEint3864_CDS_866, MEint3864_CDS_1200, MEint3864_CDS_1518, MEint3864_CDS_1417, MEint3864_CDS_1329, MEint3864_CDS_1328, MEint3864_CDS_1327, MEint3864_CDS_795